B_producta (DriesClose/Validation-PaRMMoSaHN): L-isoleucine biosynthesis I (from threonine)
Organism: an organism or community that the file does not name
23 reactions and 11 genes.

reaction | equation | compartment | EC | gene rule | PMID
L-serine ammonia-lyase | L-Serine -> Pyruvate + NH3 | cytosol | 4.3.1.17, 4.2.1.13 | OCPOBL_03945 and OCPOBL_03950 | -
pyruvate:pyruvate acetaldehydetransferase (decarboxylating) | H+ + 2 Pyruvate -> CO2 + ALCTT | cytosol | 2.2.1.6, 4.1.3.18 | OCPOBL_03995 or OCPOBL_27655 | -
2-Acetolactate pyruvate-lyase (carboxylating) | ALCTT + TPP <-> Pyruvate + 2-Hydroxyethyl-ThPP | cytosol | 2.2.1.6, 4.1.3.18 | OCPOBL_03995 or OCPOBL_27655 | -
pyruvate:thiamin diphosphate acetaldehydetransferase (decarboxylating) | H+ + Pyruvate + TPP -> CO2 + 2-Hydroxyethyl-ThPP | cytosol | 2.2.1.6, 4.1.3.18 | OCPOBL_03995 or OCPOBL_27655 | -
(S)-2-Aceto-2-hydroxybutanoate pyruvate-lyase (carboxylating) | 2-Hydroxyethyl-ThPP + 2-Oxobutyrate <-> TPP + 2-Aceto-2-hydroxybutanoate | cytosol | 2.2.1.6, 4.1.3.18 | OCPOBL_03995 or OCPOBL_27655 | -
(S)-2-Acetolactate pyruvate-lyase (carboxylating) | TPP + (2S)-2-hydroxy-2-methyl-3-oxobutanoate <-> Pyruvate + 2-Hydroxyethyl-ThPP | cytosol | 2.2.1.6, 4.1.3.18 | OCPOBL_03995 or OCPOBL_27655 | -
pyruvate:2-oxobutanoate acetaldehydetransferase (decarboxylating) | H+ + Pyruvate + 2-Oxobutyrate -> CO2 + 2-Aceto-2-hydroxybutanoate | cytosol | 2.2.1.6, 4.1.3.18 | OCPOBL_03995 or OCPOBL_27655 | -
(S)-2-Aceto-2-hydroxybutanoate:NADP+ oxidoreductase (isomerizing) | 2-Aceto-2-hydroxybutanoate <-> (R)-3-Hydroxy-3-methyl-2-oxopentanoate | cytosol | 1.1.1.86, 1.1.1.89 | OCPOBL_09750 | -
(R)-2,3-Dihydroxy-3-methylpentanoate:NADP+ oxidoreductase (isomerizing) | NADP + 2,3-Dihydroxy-3-methylvalerate <-> H+ + NADPH + (R)-3-Hydroxy-3-methyl-2-oxopentanoate | cytosol | 1.1.1.86, 1.1.1.89 | OCPOBL_09750 | -
ketol-acid reductoisomerase (2-Acetolactate) | H+ + NADPH + 2-Aceto-2-hydroxybutanoate <-> NADP + 2,3-Dihydroxy-3-methylvalerate | cytosol | 1.1.1.86, 1.1.1.89 | OCPOBL_09750 | -
(R)-2,3-Dihydroxy-3-methylpentanoate hydro-lyase | 2,3-Dihydroxy-3-methylvalerate -> H2O + 3MOP | cytosol | 4.2.1.9 | OCPOBL_03990 or OCPOBL_16680 or OCPOBL_18315 or OCPOBL_24255 | -
L-Isoleucine:2-oxoglutarate aminotransferase | 2-Oxoglutarate + L-Isoleucine <-> L-Glutamate + 3MOP | cytosol | 2.6.1.42 | OCPOBL_25670 | -
L-Leucine:2-oxoglutarate aminotransferase | 2-Oxoglutarate + L-Leucine <-> L-Glutamate + 4MOP | cytosol | 2.6.1.42 | OCPOBL_25670 | -
L-Valine:2-oxoglutarate aminotransferase | 2-Oxoglutarate + L-Valine <-> L-Glutamate + 3-Methyl-2-oxobutanoate | cytosol | 2.6.1.42 | OCPOBL_25670 | -
dihydroxy-acid dehydratase (2,3-dihydroxy-3-methylpentanoate) | 2,3-Dihydroxy-3-methylvalerate -> H2O + (R)-2-Oxo-3-methylpentanoate | cytosol | 4.2.1.9 | OCPOBL_03990 or OCPOBL_16680 or OCPOBL_18315 or OCPOBL_24255 | -
pyruvate:pyruvate acetaldehydetransferase (decarboxylating) | H+ + 2 Pyruvate -> CO2 + (2S)-2-hydroxy-2-methyl-3-oxobutanoate | cytosol | 2.2.1.6, 4.1.3.18 | OCPOBL_03995 or OCPOBL_27655 | -
(R)-2,3-Dihydroxy-3-methylbutanoate:NADP+ oxidoreductase (isomerizing) | NADP + (2R)-2,3-dihydroxy-3-methylbutanoate <-> H+ + NADPH + (2S)-2-hydroxy-2-methyl-3-oxobutanoate | cytosol | 1.1.1.86, 1.1.1.89 | OCPOBL_09750 | -
(S)-2-Acetolactate methylmutase | (2S)-2-hydroxy-2-methyl-3-oxobutanoate <-> 2-Oxo-3-hydroxyisovalerate | cytosol | 1.1.1.86, 1.1.1.89 | OCPOBL_09750 | -
(R)-2,3-Dihydroxy-3-methylbutanoate:NADP+ oxidoreductase (isomerizing) | NADP + 2,3-Dihydroxy-isovalerate <-> H+ + NADPH + 2-Oxo-3-hydroxyisovalerate | cytosol | 1.1.1.86, 1.1.1.89 | OCPOBL_09750 | -
2,3-Dihydroxy-3-methylbutanoate:NADP+ oxidoreductase (isomerizing) | H+ + ALCTT + NADPH -> NADP + 2,3-Dihydroxy-isovalerate | cytosol | 1.1.1.86, 1.1.1.89 | OCPOBL_09750 | -
2,3-Dihydroxy-3-methylbutanoate hydro-lyase | 2,3-Dihydroxy-isovalerate -> H2O + 3-Methyl-2-oxobutanoate | cytosol | 4.2.1.9 | OCPOBL_03990 or OCPOBL_16680 or OCPOBL_18315 or OCPOBL_24255 | -
L-threonine ammonia-lyase (2-oxobutanoate-forming) | L-Threonine -> NH3 + 2-Oxobutyrate | cytosol | 4.3.1.19, 4.2.1.16 | OCPOBL_05135 | -
(R)-2,3-Dihydroxy-3-methylbutanoate hydro-lyase | (2R)-2,3-dihydroxy-3-methylbutanoate -> H2O + 3-Methyl-2-oxobutanoate | cytosol | 4.2.1.9 | OCPOBL_03990 or OCPOBL_16680 or OCPOBL_18315 or OCPOBL_24255 | -

Genes: OCPOBL_03995, OCPOBL_27655, OCPOBL_03945, OCPOBL_03950, OCPOBL_05135, OCPOBL_25670, OCPOBL_03990, OCPOBL_16680, OCPOBL_18315, OCPOBL_24255, OCPOBL_09750